# Bacterial chemotaxis - Desulfitobacterium hafniense Y51
KEGG pathway dsy02030
Organism: Desulfitobacterium hafniense Y51 (Prokaryotes > Bacteria > Clostridia > Desulfitobacterium)
Projected from a reference pathway through KEGG orthologs, so not all of it need apply to this organism.
Class: Cellular Processes > Cell motility

Interactions and regulation (reference wiring, genes placed by orthology):
* Key: -> activation, -| inhibition, => induced expression, =| repressed expression, --- binding, -+- dissociation, ..> indirect effect, -/- lost interaction, ... state change.
* DSY2994 [cheA] -> DSY2980 [cheY]/DSY3377 [cheY]; DSY2992 [cheB] (phosphorylation)
* DSY2992 [cheB] -> DSY0139 [mcp] group (DSY0139 [mcp], DSY0140 [mcp], DSY0350 [mcp], DSY0567 [mcp], DSY0657 [mcp], DSY0999 [mcp], DSY2131 [mcp], DSY2338 [mcp], DSY2612 [mcp], DSY3189 [mcp], DSY3380 [mcp], DSY3742 [mcp], DSY3990 [mcp], DSY4038 [mcp], DSY4989 [mcp]) (demethylation, inhibition)
* DSY0139 [mcp] group -> the complex of DSY2960 [cheW]/DSY2993 [cheW]/DSY3741 [cheW] + DSY2994 [cheA]
* DSY2980 [cheY]/DSY3377 [cheY] ..> the complex of DSY2981 [fliN] + DSY2982 [fliM] + DSY2988 [fliG]
* DSY2980 [cheY]/DSY3377 [cheY] -+- DSY2970 [cheC]
* DSY2970 [cheC] --- DSY2969 [cheD]
* DSY2969 [cheD] -> DSY0139 [mcp] group
* the complex of DSY2981 [fliN] + DSY2982 [fliM] + DSY2988 [fliG] ..> the complex of DSY0294 [motA]/DSY3032 [motA] + DSY0295 [motB]/DSY3033 [motB]
* DSY3036 [cheR] -> DSY0139 [mcp] group (methylation, inhibition)
* DSY1175 [cheX] -| DSY2980 [cheY]/DSY3377 [cheY] (dephosphorylation)
* DSY2981 [fliN] -| DSY2980 [cheY]/DSY3377 [cheY] (dephosphorylation)

Genes:
* DSY0139: hypothetical protein [K03406]
* DSY0140: hypothetical protein [K03406]
* DSY0350: hypothetical protein [K03406]
* DSY0567: hypothetical protein [K03406]
* DSY0657: hypothetical protein [K03406]
* DSY0999: hypothetical protein [K03406]
* DSY2131: hypothetical protein [K03406]
* DSY2338: hypothetical protein [K03406]
* DSY2612: hypothetical protein [K03406]
* DSY3189: hypothetical protein [K03406]
* DSY3380: hypothetical protein [K03406]
* DSY3742: hypothetical protein [K03406]
* DSY3990: hypothetical protein [K03406]
* DSY4038: hypothetical protein [K03406]
* DSY4989: hypothetical protein [K03406]
* DSY2994: hypothetical protein [K03407; EC 2.7.13.3]
* DSY2960: hypothetical protein [K03408]
* DSY2993: hypothetical protein [K03408]
* DSY3741: hypothetical protein [K03408]
* DSY2980: hypothetical protein [K03413]
* DSY3377: hypothetical protein [K03413]
* DSY2970: hypothetical protein [K03410]
* DSY1175: hypothetical protein [K03409]
* DSY2992: hypothetical protein [K03412; EC 3.1.1.61, 3.5.1.44]
* DSY2969: hypothetical protein [K03411; EC 3.5.1.44]
* DSY3036: hypothetical protein [K00575; EC 2.1.1.80]
* DSY2988: hypothetical protein [K02410]
* DSY2982: hypothetical protein [K02416]
* DSY2981: hypothetical protein [K02417]
* DSY0294: hypothetical protein [K02556]
* DSY3032: hypothetical protein [K02556]
* DSY0295: hypothetical protein [K02557]
* DSY3033: hypothetical protein [K02557]
* DSY2622: hypothetical protein
